KBase model GCF_000009745.1: Terpenoid backbone biosynthesis
Organism: Vibrio vulnificus YJ016
13 reactions and 8 genes.
The model file names no subsystems; reactions are grouped by the subsystem or pathway that their identifiers have in BiGG, VMH, KEGG or MetaCyc, so a group may be only a fragment of its pathway.

reaction | equation | compartment | EC | gene rule | PMID
rxn04996_c0: dimethyallyl diphosphate:NADP+ oxidoreductase | NADPH + H+ + 1-Hydroxy-2-methyl-2-butenyl 4-diphosphate => H2O + NADP + DMAPP | cytosol | 1.17.1.2 | BJE04_RS03560 | -
rxn00830_c0: Isopentenyl-diphosphate delta3-delta2-isomerase | Isopentenyldiphosphate <=> DMAPP | cytosol | 5.3.3.2 | BJE04_RS19380 | -
rxn01213_c0: Dimethylallyl-diphosphate:isopentenyl-diphosphate | Isopentenyldiphosphate + DMAPP => PPi + H+ + Geranyldiphosphate | cytosol | 2.5.1.1 | BJE04_RS04415 | -
rxn01466_c0: Geranyl-diphosphate:isopentenyl-diphosphate geranyltrans-transferase | Isopentenyldiphosphate + Geranyldiphosphate => PPi + H+ + Farnesyldiphosphate | cytosol | 2.5.1.10 | BJE04_RS04415 | -
rxn09345_c0: Undecaprenyl diphosphate synthase | 8 Isopentenyldiphosphate + Farnesyldiphosphate <=> 8 PPi + 8 H+ + Bactoprenyl diphosphate | cytosol | 2.5.1.31 | BJE04_RS12170 | -
rxn13477_c0: (2E,6E)-farnesyl-diphosphate:isopentenyl-diphosphate farnesyltranstransferase (adding 3 isopentenyl units) | 3 Isopentenyldiphosphate + Farnesyldiphosphate => 3 PPi + 3 H+ + all-trans-Hexaprenyl diphosphate | cytosol | 2.5.1.83 | - | -
rxn03958_c0: 1-Deoxy-D-xylulose-5-phosphate isomeroreductase | NADP + 2-C-methyl-D-erythritol4-phosphate <=> NADPH + H+ + 1-deoxy-D-xylulose5-phosphate | cytosol | 1.1.1.267 | BJE04_RS12160 | -
rxn08352_c0: 1-hydroxy-2-methyl-2-(E)-butenyl 4-diphosphate reductase (dmpp) | NADH + H+ + 1-Hydroxy-2-methyl-2-butenyl 4-diphosphate => H2O + NAD + DMAPP | cytosol | 1.17.1.2 | BJE04_RS03560 | -
rxn08756_c0: isopentenyl-diphosphate:NAD+ oxidoreductase | NADH + H+ + 1-Hydroxy-2-methyl-2-butenyl 4-diphosphate => H2O + NAD + Isopentenyldiphosphate | cytosol | 1.17.1.2 | BJE04_RS03560 | -
rxn03907_c0: CTP: 2-C-Methyl-D-erythritol 4-phosphate cytidylyltransferase | CTP + 2-C-methyl-D-erythritol4-phosphate <=> PPi + 4--cytidine5-diphospho-2-C-methyl-D-erythritol | cytosol | 2.7.7.60 | BJE04_RS13435 | -
rxn03908_c0: ATP:4-(Cytidine 5'-diphospho)-2-C-methyl-D-erythritol 2-phosphotransferase | ATP + 4--cytidine5-diphospho-2-C-methyl-D-erythritol <=> ADP + H+ + 2-phospho-4--cytidine5-diphospho-2-C-methyl-D-erythritol | cytosol | 2.7.1.148 | BJE04_RS04735 | -
rxn03910_c0: 2-Phospho-4-(cytidine 5'-diphospho)-2-C-methyl-D-erythritol CMP-lyase (cyclizing) | 2-phospho-4--cytidine5-diphospho-2-C-methyl-D-erythritol <=> CMP + 2-C-methyl-D-erythritol2-4-cyclodiphosphate | cytosol | 4.6.1.12 | BJE04_RS13430 | -
rxn04113_c0: isopentenyl-diphosphate:NAD(P)+ oxidoreductase | NADPH + H+ + 1-Hydroxy-2-methyl-2-butenyl 4-diphosphate => H2O + NADP + Isopentenyldiphosphate | cytosol | 1.17.1.2 | BJE04_RS03560 | -

Genes: BJE04_RS03560, BJE04_RS12160, BJE04_RS19380, BJE04_RS13430, BJE04_RS04735, BJE04_RS13435, BJE04_RS04415, BJE04_RS12170